De Novo Triacylglycerol Biosynthesis TG(18:0/18:2(9Z,12Z)/20:1(11Z)) (SMP0015955, PW016830)

Organism: Homo sapiens
Category: Metabolic

Summary
A triglyceride (TG, triacylglycerol, TAG, or triacylglyceride) is an ester derived from glycerol and three fatty acids. Triglycerides are the main constituents of body fat in humans and other animals, as well as vegetable fat. They are also present in the blood to enable the bidirectional transference of adipose fat and blood glucose from the liver, and are a major component of human skin oils. (Wikipedia) De novo biosynthesis of triglycerides is also known as the phosphatidic acid pathway, and it is mainly associated with the liver and adipose tissue. All membrane-localized enzymes are coloured dark green in the image. First, dihydroxyacetone phosphate (or glycerone phosphate) from glycolysis is used by the cytosolic enzyme glycerol-3-phosphate dehydrogenase [NAD(+)] to synthesize sn-glycerol 3-phosphate. Second, the mitochondrial outer membrane enzyme glycerol-3-phosphate acyltransferase esterifies an acyl-group to the sn-1 position of sn-glycerol 3-phosphate to form 1-acyl-sn-glycerol 3-phosphate (lysophosphatidic acid or LPA). The next three steps are localized to the endoplasmic reticulum membrane. The enzyme 1-acyl-sn-glycerol-3-phosphate acyltransferase converts LPA into phosphatidic acid (1,2-diacyl-sn-glycerol 3-phosphate) by esterifying an acyl-group to the sn-2 position of the glycerol backbone. Next, magnesium-dependent phosphatidate phosphatase catalyzes the conversion of phosphatidic acid into diacylglycerol. Last, the enzyme diacylglycerol O-acyltransferase synthesizes triacylglycerol from diacylglycerol and a fatty acyl-CoA.

Proteins
1-acyl-sn-glycerol-3-phosphate acyltransferase alpha (AGPAT1, Q99943); Diacylglycerol O-acyltransferase 1 (DGAT1, O75907); Glycerol-3-phosphate acyltransferase 1, mitochondrial (GPAM, Q9HCL2); Glycerol-3-phosphate dehydrogenase [NAD(+)], cytoplasmic (GPD1, P21695); Phosphatidate phosphatase LPIN1 (LPIN1, Q14693)

Metabolites
Coenzyme A; DG(18:0/18:2(9Z,12Z)/0:0); Dihydroxyacetone phosphate; Glycerol 3-phosphate; Gondoyl-CoA; Hydrogen Ion; LPA(18:0/0:0); Linoleoyl-CoA; NAD; NADH; PA(18:0/18:2(9Z,12Z)); Phosphate; Stearoyl-CoA; TG(18:0/18:2(9Z,12Z)/20:1(11Z))[iso6]; Water

Steps
1. NADH + Dihydroxyacetone phosphate + Hydrogen Ion => NAD + Glycerol 3-phosphate; enzyme: Glycerol-3-phosphate dehydrogenase [NAD(+)], cytoplasmic (GPD1)
2. Stearoyl-CoA + Glycerol 3-phosphate => Coenzyme A + LPA(18:0/0:0); enzyme: Glycerol-3-phosphate acyltransferase 1, mitochondrial (GPAM)
3. Linoleoyl-CoA + LPA(18:0/0:0) => Coenzyme A + PA(18:0/18:2(9Z,12Z)); enzyme: 1-acyl-sn-glycerol-3-phosphate acyltransferase alpha (AGPAT1)
4. Water + PA(18:0/18:2(9Z,12Z)) => DG(18:0/18:2(9Z,12Z)/0:0) + Phosphate; enzyme: Phosphatidate phosphatase LPIN1 (LPIN1)
5. DG(18:0/18:2(9Z,12Z)/0:0) + Gondoyl-CoA => Coenzyme A + TG(18:0/18:2(9Z,12Z)/20:1(11Z))[iso6]; enzyme: Diacylglycerol O-acyltransferase 1 (DGAT1)

Linked pathways
Glycolysis via Dihydroxyacetone phosphate

References
PMID 18238778, PMID 21873652, PMID 16214399, PMID 8944226, PMID 24549054, PMID 7772607, PMID 14702039, PMID 17974005